Threonine and Lysine Metabolism in an organism or community that the file does not name
Subsystem of iECIAI39_1322 (pascalaldo/bigg_models_data), a genome-scale metabolic model of an organism or community that the file does not name. It holds 19 reactions and 19 genes.

1. aspartate kinase, EC 2.7.2.4
   L-Aspartate + ATP <-> 4-Phospho-L-aspartate + ADP  (cytosol)
   Genes: ECIAI39_0001 or ECIAI39_3054 or ECIAI39_4446

2. aspartate-semialdehyde dehydrogenase, EC 1.2.1.11
   NADP+ + Phosphate + L-Aspartate 4-semialdehyde <-> NADPH + H+ + 4-Phospho-L-aspartate  (cytosol)
   Genes: ECIAI39_3914

3. L-allo-threonine dehydrogenase, EC 1.1.1.381
   L-Allo-threonine + NADP+ <-> L-2-Amino-3-oxobutanoate + NADPH + H+  (cytosol)
   Genes: ECIAI39_1842

4. L-2-amino-3-oxobutanoate decarboxylation (spontaneous), EC 1.1.1.381
   L-2-Amino-3-oxobutanoate + H+ -> Aminoacetone + CO2  (cytosol)
   Genes: none (spontaneous)

5. aminopropanol dehydrogenase reversible, EC 1.1.1.75, 2.3.1.37
   Aminoacetone + H+ + NADH <-> NAD+ + 1-Aminopropan-2-ol  (cytosol)
   Genes: ECIAI39_3043

6. homoserine dehydrogenase (NADPH), EC 1.1.1.3
   NADP+ + L-Homoserine <-> NADPH + H+ + L-Aspartate 4-semialdehyde  (cytosol)
   Genes: ECIAI39_3054 or ECIAI39_0001

7. dihydrodipicolinate synthase
   L-Aspartate 4-semialdehyde + Pyruvate -> 2,3-Dihydrodipicolinate + H+ + 2 H2O  (cytosol)
   Genes: ECIAI39_2617

8. dihydrodipicolinate reductase (NADPH), EC 1.3.1.26
   2,3-Dihydrodipicolinate + NADPH + H+ -> 2,3,4,5-Tetrahydrodipicolinate + NADP+  (cytosol)
   Genes: ECIAI39_0032

9. tetrahydrodipicolinate succinylase, EC 2.3.1.117
   2,3,4,5-Tetrahydrodipicolinate + H2O + Succinyl-CoA -> N-Succinyl-2-L-amino-6-oxoheptanedioate + CoA  (cytosol)
   Genes: ECIAI39_0168

10. succinyldiaminopimelate transaminase, EC 2.6.1.17
   N-Succinyl-LL-2,6-diaminoheptanedioate + 2-Oxoglutarate <-> N-Succinyl-2-L-amino-6-oxoheptanedioate + L-Glutamate  (cytosol)
   Genes: ECIAI39_3843

11. homoserine kinase, EC 2.7.1.39
   ATP + L-Homoserine -> H+ + O-Phospho-L-homoserine + ADP  (cytosol)
   Genes: ECIAI39_0002

12. threonine synthase, EC 4.2.3.1
   H2O + O-Phospho-L-homoserine -> Phosphate + L-Threonine  (cytosol)
   Genes: ECIAI39_0003

13. Threonine aldolase
   L-Threonine -> Acetaldehyde + Glycine  (cytosol)
   Genes: ECIAI39_2754 or ECIAI39_0851

14. phospho-L-threonine phosphatase (periplasmic), EC 3.1.3
   H2O + L-Threonine O-3-phosphate -> L-Threonine + Phosphate  (periplasm)
   Genes: ECIAI39_4476

15. succinyl-diaminopimelate desuccinylase, EC 3.5.1.18
   N-Succinyl-LL-2,6-diaminoheptanedioate + H2O -> LL-2,6-Diaminoheptanedioate + Succinate  (cytosol)
   Genes: ECIAI39_2610

16. diaminopimelate epimerase, EC 5.1.1.7
   LL-2,6-Diaminoheptanedioate <-> meso-2,6-Diaminoheptanedioate  (cytosol)
   Genes: ECIAI39_2978

17. diaminopimelate decarboxylase, EC 4.1.1.20
   H+ + meso-2,6-Diaminoheptanedioate -> CO2 + L-Lysine  (cytosol)
   Genes: ECIAI39_3258

18. lysine decarboxylase, EC 4.1.1.18
   H+ + L-Lysine -> 1,5-Diaminopentane + CO2  (cytosol)
   Genes: ECIAI39_0189

19. L-allo-Threonine Aldolase
   L-Allo-threonine -> Glycine + Acetaldehyde  (cytosol)
   Genes: ECIAI39_2754 or ECIAI39_0851

Genes: ECIAI39_3043, ECIAI39_3914, ECIAI39_0001, ECIAI39_3054, ECIAI39_4446, ECIAI39_1842, ECIAI39_3258, ECIAI39_2978, ECIAI39_0032, ECIAI39_2617, ECIAI39_0002, ECIAI39_0189, ECIAI39_4476, ECIAI39_2610, ECIAI39_3843, ECIAI39_0168, ECIAI39_2754, ECIAI39_0851, ECIAI39_0003